Phenylalanine, tyrosine and tryptophan biosynthesis in Lacticaseibacillus rhamnosus
Subsystem of 47715.587 (emmamglass/ProbioticsAndWomensHealth), a genome-scale metabolic model of Lacticaseibacillus rhamnosus. It holds 12 reactions and 19 genes.
The model file names no subsystems; reactions are grouped by the subsystem or pathway that their identifiers have in BiGG, VMH, KEGG or MetaCyc, so a group may be only a fragment of its pathway.
Identifiers like ftn:FTN_0191 are KEGG genes, often of other species, which seem to stand in for this genome's matching genes.

1. L-Arogenate hydro-lyase (decarboxylating) (rxn19253_c), EC 4.2.1.51, 4.2.1.91
   Pretyrosine + H+ -> CO2 + L-Phenylalanine + H2O  (cytosol)
   Genes: ftn:FTN_0191 or vfm:VFMJ11_1348 or fcn:FN3523_0175 or ful:C4N20_13790 or alq:C7Y71_000395 or dho:Dia5BBH33_14200 or bbay:A4V04_08065 or anx:ACH33_05130

2. Chorismate Mutase (rxn33299_c), EC 5.4.99.5
   Chorismate -> Prephenate  (cytosol)
   Genes: lrh:LGG_01007

3. Prephenate Dehydratase (rxn33346_c), EC 4.2.1.51, 4.2.1.91
   Prephenate + H+ -> Phenylpyruvate + H2O + CO2  (cytosol)
   Genes: ftn:FTN_0191 or vfm:VFMJ11_1348 or fcn:FN3523_0175 or ful:C4N20_13790 or alq:C7Y71_000395 or dho:Dia5BBH33_14200 or bbay:A4V04_08065 or anx:ACH33_05130

4. L-arogenate:2-oxoglutarate aminotransferase (rxn37694_c), EC 2.6.1.57, 2.6.1.78
   Oxaloacetate + Pretyrosine <-> L-Aspartate + Prephenate  (cytosol)
   Genes: mdv:C5Q96_00430

5. Shikimate 5-Dehydrogenase (rxn27110_c), EC 1.1.1.25, 1.1.1.282
   Shikimate + NADP <-> 3-Dehydroshikimate + NADPH + H+  (cytosol)
   Genes: msu:MS0133

6. ANS (rxn38043_c), EC 4.1.3.27
   L-Glutamine + Chorismate -> Pyruvate + L-Glutamate + H+ + Anthranilate  (cytosol)
   Genes: sen:SACE_5354 or bba:Bd0234

7. ANPRT (rxn38274_c), EC 2.4.2.18
   Anthranilate + PRPP -> N-5-phosphoribosyl-anthranilate + PPi + H+  (cytosol)
   Genes: lro:LOCK900_0086 or daa:AKL17_1428

8. Pra Isomerase (rxn28082_c), EC 5.3.1.24
   N-5-phosphoribosyl-anthranilate <-> 1-(2-carboxyphenylamino)-1-deoxyribulose 5-phosphate  (cytosol)
   Genes: lro:LOCK900_0084

9. 1-(2-Carboxyphenylamino)-1-deoxy-D-ribulose-5-phosphate (rxn33706_c), EC 4.1.1.48
   1-(2-carboxyphenylamino)-1-deoxyribulose 5-phosphate + H+ -> Indoleglycerol phosphate + H2O + CO2  (cytosol)
   Genes: lro:LOCK900_0085

10. (1S,2R)-1-C-(Indol-3-Yl)Glycerol 3-Phosphate D-Glyceraldehyde-3-Phosphate-Lyase (rxn33281_c), EC 4.1.2.8, 4.2.1.20
   Indoleglycerol phosphate <-> indol + Glyceraldehyde3-phosphate  (cytosol)
   Genes: lro:LOCK900_0083 or lro:LOCK900_0082

11. L-Serine hydro-lyase (adding indoleglycerol-phosphate) (rxn30979_c), EC 4.2.1.122, 4.2.1.20
   L-Serine + indol -> L-Tryptophan + H2O  (cytosol)
   Genes: lro:LOCK900_0083 or lro:LOCK900_0082

12. Chorismate Pyruvate-Lyase (Amino-Accepting; Anthranilate-Forming) (rxn32242_c), EC 4.1.3.27
   NH3 + Chorismate -> H2O + Pyruvate + H+ + Anthranilate  (cytosol)
   Genes: sen:SACE_5354 or bba:Bd0234